Galactose metabolism in Lactobacillus paracasei Lc 10
Subsystem of AGORA2 Lactobacillus paracasei Lc 10, a genome-scale metabolic model of Lactobacillus paracasei Lc 10, version 2.01. It holds 14 reactions and 19 genes.
Reactions are grouped by the subsystem they have in other AGORA2 strains.

reaction | equation | compartment | EC | gene rule | PMID
6-phospho-beta-galactosidase | H2O + Lactose 6-phosphate <-> 6-Phospho-D-galactose + D-glucose | cytoplasm | 3.2.1.85 | - | -
6-phospho-beta-galactosidase | H2O + Lactose 6-phosphate <-> 6-Phospho-D-galactose + beta D-glucose | cytoplasm | 3.2.1.85 | WP_003606260.1 or LCALC10_RS00840 | -
galactose-6-phosphate isomerase | 6-Phospho-D-galactose <-> D-Tagatose 6-phosphate | cytoplasm | 5.3.1.26 | LCALC10_RS10615 or LCALC10_RS10620 | -
3-Ketolactose galactohydrolase | 3-Ketolactose + H2O <-> 3-Keto-beta-D-galactose + beta D-glucose | cytoplasm | - | LCALC10_RS12040 | -
2-dehydro-3-deoxy-6-phosphogalactonate aldolase | 2-Dehydro-3-deoxy-D-galactonate 6-phosphate <-> Glyceraldehyde 3-phosphate + Pyruvate | cytoplasm | 4.1.2.21 | WP_003563625.1 or WP_003563424.1 | -
Tagatose-bisphosphate aldolase | D-Tagatose 1,6-biphosphate <-> Dihydroxyacetone phosphate + Glyceraldehyde 3-phosphate | cytoplasm | 4.1.2.40 | LCALC10_RS01650 or LCALC10_RS10625 | -
D-Tagatose 1-Phosphate D-Glyceraldehyde-3-Phosphate-Lyase | D-Tagatose 1-phosphate <-> Dihydroxyacetone phosphate + D-Glyceraldehyde | cytoplasm | - | - | -
Ketohexokinase (D-Tagatose) | ATP + D-tagatose -> ADP + H+ + D-Tagatose 1-phosphate | cytoplasm | - | - | -
b-galactosidase | H2O + Lactose -> D-Galactose + D-glucose | cytoplasm | 3.2.1.23 | LCALC10_RS12040 or LCALC10_RS12040 | -
Galactokinase | ATP + D-Galactose -> ADP + D-galactopyranose 1-phosphate + H+ | cytoplasm | 2.7.1.6 | LCALC10_RS10690 or WP_003577954.1 | -
Galactose-1-Phosphate Uridylyltransferase | D-galactopyranose 1-phosphate + H+ + UTP <-> Diphosphate + UDP-D-galactose(2-) | cytoplasm | 2.7.7.10, 2.7.7.64 | LCALC10_RS10680 or WP_003604515.1 | -
UDPglucose 4-Epimerase | UDPglucose <-> UDP-D-galactose(2-) | cytoplasm | 5.1.3.2 | WP_003605568.1 or WP_003563715.1 or LCALC10_RS04385 or LCALC10_RS10685 | -
UDPglucose-Hexose-1-Phosphate Uridylyltransferase | D-galactopyranose 1-phosphate + UDPglucose <-> D-Glucose 1-phosphate + UDP-D-galactose(2-) | cytoplasm | 2.7.7.12 | - | -
UTP-Glucose-1-Phosphate Uridylyltransferase | D-Glucose 1-phosphate + H+ + UTP <-> Diphosphate + UDPglucose | cytoplasm | 2.7.7.9 | WP_003564538.1 or LCALC10_RS08430 | -

Genes: WP_003606260.1, LCALC10_RS00840, WP_003563625.1, WP_003563424.1, LCALC10_RS10615, LCALC10_RS10620, LCALC10_RS10690, WP_003577954.1, LCALC10_RS10680, WP_003604515.1, WP_003564538.1, LCALC10_RS08430, LCALC10_RS12040, LCALC10_RS01650, LCALC10_RS10625, WP_003605568.1, WP_003563715.1, LCALC10_RS04385, LCALC10_RS10685